A KEGG organism pathway
Organism: Deinococcus sp. D7000 (Prokaryotes > Bacteria > Deinococcota > Deinococcus)
Projected from a reference pathway through KEGG orthologs, so not all of it need apply to this organism.
Only part of this genome's gene assignments is listed here.

[Reaction sequence 1 (genes listed for only part of it)]
(1) L-Glutamate => 4-Aminobutanoate. Reaction R00261.
(2) 4-Aminobutanoate <=> Succinate semialdehyde. 4-Aminobutanoate + 2-Oxoglutarate <=> Succinate semialdehyde + L-Glutamate (R01648, EC 2.6.1.19). Catalysed by 4-aminobutyrate aminotransferase: HLB42_02500.
(3) Succinate semialdehyde => Succinate. Succinate semialdehyde + NAD+ + H2O <=> Succinate + NADH + H+ (R00713, EC 1.2.1.16). Catalysed by succinate-semialdehyde dehydrogenase / glutarate-semialdehyde dehydrogenase: HLB42_16065. Alternatively: Succinate semialdehyde + NADP+ + H2O <=> Succinate + NADPH + H+ (R00714, EC 1.2.1.16, 1.2.1.79). Catalysed by succinate-semialdehyde dehydrogenase / glutarate-semialdehyde dehydrogenase: HLB42_16065.

[Further reactions]
Acetyl-CoA <=> Acetoacetyl-CoA. 2 Acetyl-CoA <=> CoA + Acetoacetyl-CoA (R00238, EC 2.3.1.9). Catalysed by acetyl-CoA C-acetyltransferase: HLB42_01000, HLB42_07315.
Acetoacetate <=> (R)-3-Hydroxybutanoate. (R)-3-Hydroxybutanoate + NAD+ <=> Acetoacetate + NADH + H+ (R01361, EC 1.1.1.30). Catalysed by 3-hydroxybutyrate dehydrogenase: HLB42_09065.
Acetoacetate <=> Acetoacetyl-CoA. Succinyl-CoA + Acetoacetate <=> Succinate + Acetoacetyl-CoA (R00410, EC 2.8.3.5). Catalysed by 3-oxoacid CoA-transferase: HLB42_08125; 3-oxoacid CoA-transferase subunit A: HLB42_08465; 3-oxoacid CoA-transferase subunit B: HLB42_08470.
Succinate <=> Fumarate. Quinone + Succinate <=> Hydroquinone + Fumarate (R02164, EC 1.3.5.1). Catalysed by succinate dehydrogenase flavoprotein subunit: HLB42_06660; succinate dehydrogenase iron-sulfur subunit: HLB42_06655; succinate dehydrogenase cytochrome b subunit: sdhC (HLB42_06670).
Pyruvate => (S)-2-Acetolactate. (S)-2-Acetolactate + CO2 <=> 2 Pyruvate (R00226, EC 2.2.1.6). Catalysed by acetolactate synthase I/II/III large subunit: ilvB (HLB42_06965); acetolactate synthase I/III small subunit: ilvN (HLB42_06960).
Butanoic acid <=> Butanoylphosphate. ATP + Butanoic acid <=> ADP + Butanoylphosphate (R01688, EC 2.7.2.7). Catalysed by butyrate kinase: HLB42_03480.
Crotonoyl-CoA <=> (S)-3-Hydroxybutanoyl-CoA. (S)-3-Hydroxybutanoyl-CoA <=> Crotonoyl-CoA + H2O (R03026, EC 4.2.1.150). Catalysed by short-chain-enoyl-CoA hydratase: HLB42_16205.
(S)-3-Hydroxybutanoyl-CoA <=> Acetoacetyl-CoA. (S)-3-Hydroxybutanoyl-CoA + NAD+ <=> Acetoacetyl-CoA + NADH + H+ (R01975, EC 1.1.1.35). Catalysed by 3-hydroxyacyl-CoA dehydrogenase: HLB42_05185, HLB42_06890.
(S)-3-Hydroxybutanoyl-CoA <=> Acetoacetyl-CoA. (S)-3-Hydroxybutanoyl-CoA + NADP+ <=> Acetoacetyl-CoA + NADPH + H+ (R01976, EC 1.1.1.157). Catalysed by 3-hydroxybutyryl-CoA dehydrogenase: HLB42_07330.

The pathway described above: Butanoate metabolism - Deinococcus sp. D7000
KEGG pathway deid00650
Class: Metabolism > Carbohydrate metabolism
